L_lactis_3A (DriesClose/Validation-PaRMMoSaHN): di-trans,poly-cis-undecaprenyl phosphate biosynthesis
Organism: an organism or community that the file does not name
9 reactions and 2 genes.

1. (2E,6E)-farnesyl-diphosphate:isopentenyl-diphosphate cistransferase (adding 8 isopentenyl units), EC 2.5.1.31
   7 Isopentenyldiphosphate + trans,trans,cis-Geranylgeranyl diphosphate => 7 PPi + 7 H+ + Bactoprenyl diphosphate  (cytosol)
   Genes: EABAIN_11740

2. Undecaprenyl-diphosphate phosphohydrolase, EC 3.6.1.27
   H2O + Bactoprenyl diphosphate => Phosphate + 2 H+ + Undecaprenylphosphate  (cytosol)
   Genes: EABAIN_12055

3. trans,trans,cis-geranylgeranyl-diphosphate:isopentenyl-diphosphate, EC 2.5.1.31
   H+ + Isopentenyldiphosphate + trans,trans,cis-Geranylgeranyl diphosphate => PPi + ditrans,dicis-Pentaprenyl diphosphate  (cytosol)
   Genes: EABAIN_11740

4. ditrans,dicis-pentaprenyl-diphosphate:isopentenyl-diphosphate, EC 2.5.1.31
   Isopentenyldiphosphate + ditrans,dicis-Pentaprenyl diphosphate => PPi + H+ + ditrans,tricis-Hexaprenyl diphosphate  (cytosol)
   Genes: EABAIN_11740

5. ditrans,tricis-hexaprenyl-diphosphate:isopentenyl-diphosphate, EC 2.5.1.31
   Isopentenyldiphosphate + ditrans,tricis-Hexaprenyl diphosphate => PPi + H+ + ditrans,tetracis-Heptaprenyl diphosphate  (cytosol)
   Genes: EABAIN_11740

6. ditrans,tetracis-heptaprenyl-diphosphate:isopentenyl-diphosphate, EC 2.5.1.31
   Isopentenyldiphosphate + ditrans,tetracis-Heptaprenyl diphosphate => PPi + H+ + ditrans,pentacis-Octaprenyl diphosphate  (cytosol)
   Genes: EABAIN_11740

7. ditrans,pentacis-octaprenyl-diphosphate:isopentenyl-diphosphate, EC 2.5.1.31
   Isopentenyldiphosphate + ditrans,pentacis-Octaprenyl diphosphate => PPi + H+ + ditrans,hexacis-Nonaprenyl diphosphate  (cytosol)
   Genes: EABAIN_11740

8. ditrans,hexacis-nonaprenyl-diphosphate:isopentenyl-diphosphate, EC 2.5.1.31
   Isopentenyldiphosphate + ditrans,hexacis-Nonaprenyl diphosphate => PPi + 3 H+ + all trans Decaprenyl diphosphate  (cytosol)
   Genes: EABAIN_11740

9. Di-trans-poly-cis-decaprenylcistransferase, EC 2.5.1.31
   Isopentenyldiphosphate + all trans Decaprenyl diphosphate => PPi + H+ + Bactoprenyl diphosphate  (cytosol)
   Genes: EABAIN_11740